One subsystem of Latilactobacillus_curvatus_ELA204033__testmultiplegenomes.RAST.fbamodel (TheMEMOLab/SalmonMicrobialGenomeAtlas_SMGA), a genome-scale metabolic model of Latilactobacillus curvatus: 10 reactions and 9 genes.
The model file names no subsystems; reactions are grouped by the subsystem or pathway that their identifiers have in BiGG, VMH, KEGG or MetaCyc, so a group may be only a fragment of its pathway.

- 2 NADPH + 2 H+ + HMG-CoA → 2 NADP + CoA + Mevalonic acid in the cytosol_0. Mevalonate NADP plus oxidoreductase CoA acylating (EC 1.1.1.34), encoded by Latilactobacillus_curvatus_ELA204033__testmultiplegenomes.RAST.CDS.57.
- ATP + Mevalonic acid → ADP + H+ + 5-phosphomevalonate in the cytosol_0. ATP:(R)-mevalonate 5-phosphotransferase (EC 2.7.1.36), encoded by Latilactobacillus_curvatus_ELA204033__testmultiplegenomes.RAST.CDS.1525.
- ATP + H+ + 5-phosphomevalonate → ADP + 5-diphosphomevalonate in the cytosol_0. ATP:(R)-5-phosphomevalonate phosphotransferase (EC 2.7.4.2), encoded by Latilactobacillus_curvatus_ELA204033__testmultiplegenomes.RAST.CDS.1527.
- ATP + 5-diphosphomevalonate → ADP + Phosphate + CO2 + Isopentenyldiphosphate in the cytosol_0. ATP R 5 diphosphomevalonate carboxy lyase adding ATP isopentenyl diphosphate forming (EC 4.1.1.33), encoded by Latilactobacillus_curvatus_ELA204033__testmultiplegenomes.RAST.CDS.1526.
- Isopentenyldiphosphate ⇌ DMAPP in the cytosol_0. Isopentenyl-diphosphate delta3-delta2-isomerase (EC 5.3.3.2), encoded by Latilactobacillus_curvatus_ELA204033__testmultiplegenomes.RAST.CDS.1528.
- Isopentenyldiphosphate + DMAPP → PPi + H+ + Geranyldiphosphate in the cytosol_0. Dimethylallyl-diphosphate:isopentenyl-diphosphate (EC 2.5.1.1), encoded by unknown gene.
- Isopentenyldiphosphate + Geranyldiphosphate → PPi + H+ + Farnesyldiphosphate in the cytosol_0. Geranyl-diphosphate:isopentenyl-diphosphate geranyltrans-transferase (EC 2.5.1.10), encoded by Latilactobacillus_curvatus_ELA204033__testmultiplegenomes.RAST.CDS.1489.
- 4 Isopentenyldiphosphate + Farnesyldiphosphate → 4 PPi + 4 H+ + all-trans-Heptaprenyl diphosphate in the cytosol_0. (2E,6E)-farnesyl-diphosphate:isopentenyl-diphosphate farnesyltranstransferase (adding 4 isopentenyl units) (EC 2.5.1.30), encoded by Latilactobacillus_curvatus_ELA204033__testmultiplegenomes.RAST.CDS.649 or Latilactobacillus_curvatus_ELA204033__testmultiplegenomes.RAST.CDS.650.
- 7 Isopentenyldiphosphate + trans,trans,cis-Geranylgeranyl diphosphate → 7 PPi + Bactoprenyl diphosphate + 7 H+ in the cytosol_0. 2E 6E farnesyl diphosphate isopentenyl diphosphate cistransferase adding 8 isopentenyl units (EC 2.5.1.31), encoded by unknown gene.
- ATP + 4--cytidine5-diphospho-2-C-methyl-D-erythritol → ADP + H+ + 2-phospho-4--cytidine5-diphospho-2-C-methyl-D-erythritol in the cytosol_0. ATP 4 Cytidine 5 diphospho 2 C methyl D erythritol 2 phosphotransferase (EC 2.7.1.148), encoded by Latilactobacillus_curvatus_ELA204033__testmultiplegenomes.RAST.CDS.590.

Genes: Latilactobacillus_curvatus_ELA204033__testmultiplegenomes.RAST.CDS.1528, Latilactobacillus_curvatus_ELA204033__testmultiplegenomes.RAST.CDS.57, Latilactobacillus_curvatus_ELA204033__testmultiplegenomes.RAST.CDS.590, Latilactobacillus_curvatus_ELA204033__testmultiplegenomes.RAST.CDS.1526, Latilactobacillus_curvatus_ELA204033__testmultiplegenomes.RAST.CDS.1525, Latilactobacillus_curvatus_ELA204033__testmultiplegenomes.RAST.CDS.1527, Latilactobacillus_curvatus_ELA204033__testmultiplegenomes.RAST.CDS.1489, Latilactobacillus_curvatus_ELA204033__testmultiplegenomes.RAST.CDS.649, Latilactobacillus_curvatus_ELA204033__testmultiplegenomes.RAST.CDS.650

Subsystem: Terpenoid backbone biosynthesis